AGORA2 Blautia nov ERR2221279: Transport, extracellular (part 1 of 2)
Organism: Blautia nov ERR2221279
144 reactions and 184 genes.

1. 1,2 diacylglycerol transport (extracellular to cytoplasm, n-C18:0)
   1,2-Diacyl-sn-glycerol (dioctadecanoyl, n-C18:0) [extracellular space] → 1,2-Diacyl-sn-glycerol (dioctadecanoyl, n-C18:0) [cytosol]

2. Acetaldehyde Reversible Transport
   Acetaldehyde [extracellular space] ⇌ Acetaldehyde [cytosol]

3. N-Acetyl-D-glucosamine transport via PEP:Pyr PTS, EC 2.7.1.69
   N-acetyl-D-glucosamine [extracellular space] + Phosphoenolpyruvate [cytosol] → N-acetyl-D-glucosamine 6-phosphate(2-) [cytosol] + Pyruvate [cytosol]
   Genes: ERR2221279.contigs.RAST.CDS.3840 and unknown gene and ERR2221279.contigs.RAST.CDS.3840 and (ERR2221279.contigs.RAST.CDS.5036 or ERR2221279.contigs.RAST.CDS.4899 or ERR2221279.contigs.RAST.CDS.3055)

4. acetate transporter
   Acetate [extracellular space] ⇌ Acetate [cytosol]

5. Adenosylcobalamin transport via ABC system
   Adenosylcobalamin [extracellular space] + ATP [cytosol] + H2O [cytosol] → Adenosylcobalamin [cytosol] + ADP [cytosol] + H+ [cytosol] + phosphate [cytosol]
   Genes: ERR2221279.contigs.RAST.CDS.4462 and ERR2221279.contigs.RAST.CDS.4463 and ERR2221279.contigs.RAST.CDS.4461

6. L-alanyl-L-aspartate transport via ABC system
   L-alanyl-L-aspartate [extracellular space] + ATP [cytosol] + H2O [cytosol] → ADP [cytosol] + L-alanyl-L-aspartate [cytosol] + H+ [cytosol] + phosphate [cytosol]
   Genes: (ERR2221279.contigs.RAST.CDS.1953 or ERR2221279.contigs.RAST.CDS.3310 or ERR2221279.contigs.RAST.CDS.4481 or ERR2221279.contigs.RAST.CDS.2734 or ERR2221279.contigs.RAST.CDS.2652) or ERR2221279.contigs.RAST.CDS.4483 or (ERR2221279.contigs.RAST.CDS.1954 or ERR2221279.contigs.RAST.CDS.4482 or ERR2221279.contigs.RAST.CDS.2653 or ERR2221279.contigs.RAST.CDS.2733) or (ERR2221279.contigs.RAST.CDS.1952 or ERR2221279.contigs.RAST.CDS.1466 or ERR2221279.contigs.RAST.CDS.2656 or ERR2221279.contigs.RAST.CDS.1253) or (ERR2221279.contigs.RAST.CDS.1955 or ERR2221279.contigs.RAST.CDS.4480)

7. L-alanyl-L-glutamine transport via ABC system
   L-alanyl-L-glutamine [extracellular space] + ATP [cytosol] + H2O [cytosol] → ADP [cytosol] + L-alanyl-L-glutamine [cytosol] + H+ [cytosol] + phosphate [cytosol]
   Genes: (ERR2221279.contigs.RAST.CDS.4481 or ERR2221279.contigs.RAST.CDS.2734 or ERR2221279.contigs.RAST.CDS.3310 or ERR2221279.contigs.RAST.CDS.2652 or ERR2221279.contigs.RAST.CDS.1953) or ERR2221279.contigs.RAST.CDS.4483 or (ERR2221279.contigs.RAST.CDS.2733 or ERR2221279.contigs.RAST.CDS.2653 or ERR2221279.contigs.RAST.CDS.4482 or ERR2221279.contigs.RAST.CDS.1954) or (ERR2221279.contigs.RAST.CDS.1253 or ERR2221279.contigs.RAST.CDS.2656 or ERR2221279.contigs.RAST.CDS.1466 or ERR2221279.contigs.RAST.CDS.1952) or (ERR2221279.contigs.RAST.CDS.1955 or ERR2221279.contigs.RAST.CDS.4480)

8. L-alanyl-L-glutamate transport via ABC system
   L-alanyl-L-glutamate [extracellular space] + ATP [cytosol] + H2O [cytosol] → ADP [cytosol] + L-alanyl-L-glutamate [cytosol] + H+ [cytosol] + phosphate [cytosol]
   Genes: (ERR2221279.contigs.RAST.CDS.2652 or ERR2221279.contigs.RAST.CDS.3310 or ERR2221279.contigs.RAST.CDS.4481 or ERR2221279.contigs.RAST.CDS.2734 or ERR2221279.contigs.RAST.CDS.1953) or ERR2221279.contigs.RAST.CDS.4483 or (ERR2221279.contigs.RAST.CDS.1954 or ERR2221279.contigs.RAST.CDS.4482 or ERR2221279.contigs.RAST.CDS.2653 or ERR2221279.contigs.RAST.CDS.2733) or (ERR2221279.contigs.RAST.CDS.1466 or ERR2221279.contigs.RAST.CDS.2656 or ERR2221279.contigs.RAST.CDS.1952 or ERR2221279.contigs.RAST.CDS.1253) or (ERR2221279.contigs.RAST.CDS.4480 or ERR2221279.contigs.RAST.CDS.1955)

9. L-alanylglycine transport via ABC system
   L-alanylglycine [extracellular space] + ATP [cytosol] + H2O [cytosol] → ADP [cytosol] + L-alanylglycine [cytosol] + H+ [cytosol] + phosphate [cytosol]
   Genes: (ERR2221279.contigs.RAST.CDS.1953 or ERR2221279.contigs.RAST.CDS.3310 or ERR2221279.contigs.RAST.CDS.2734 or ERR2221279.contigs.RAST.CDS.4481 or ERR2221279.contigs.RAST.CDS.2652) or ERR2221279.contigs.RAST.CDS.4483 or (ERR2221279.contigs.RAST.CDS.4482 or ERR2221279.contigs.RAST.CDS.2653 or ERR2221279.contigs.RAST.CDS.2733 or ERR2221279.contigs.RAST.CDS.1954) or (ERR2221279.contigs.RAST.CDS.1466 or ERR2221279.contigs.RAST.CDS.2656 or ERR2221279.contigs.RAST.CDS.1952 or ERR2221279.contigs.RAST.CDS.1253) or (ERR2221279.contigs.RAST.CDS.4480 or ERR2221279.contigs.RAST.CDS.1955)

10. L-alanyl-L-histidine transport via ABC system
   L-alanyl-L-histidine [extracellular space] + ATP [cytosol] + H2O [cytosol] → ADP [cytosol] + L-alanyl-L-histidine [cytosol] + H+ [cytosol] + phosphate [cytosol]
   Genes: (ERR2221279.contigs.RAST.CDS.1953 or ERR2221279.contigs.RAST.CDS.2652 or ERR2221279.contigs.RAST.CDS.3310 or ERR2221279.contigs.RAST.CDS.2734 or ERR2221279.contigs.RAST.CDS.4481) or ERR2221279.contigs.RAST.CDS.4483 or (ERR2221279.contigs.RAST.CDS.1954 or ERR2221279.contigs.RAST.CDS.2653 or ERR2221279.contigs.RAST.CDS.4482 or ERR2221279.contigs.RAST.CDS.2733) or (ERR2221279.contigs.RAST.CDS.1253 or ERR2221279.contigs.RAST.CDS.1952 or ERR2221279.contigs.RAST.CDS.1466 or ERR2221279.contigs.RAST.CDS.2656) or (ERR2221279.contigs.RAST.CDS.4480 or ERR2221279.contigs.RAST.CDS.1955)

11. L-alanyl-L-leucine transport via ABC system
   L-alanyl-L-leucine [extracellular space] + ATP [cytosol] + H2O [cytosol] → ADP [cytosol] + L-alanyl-L-leucine [cytosol] + H+ [cytosol] + phosphate [cytosol]
   Genes: (ERR2221279.contigs.RAST.CDS.1953 or ERR2221279.contigs.RAST.CDS.2734 or ERR2221279.contigs.RAST.CDS.4481 or ERR2221279.contigs.RAST.CDS.3310 or ERR2221279.contigs.RAST.CDS.2652) or ERR2221279.contigs.RAST.CDS.4483 or (ERR2221279.contigs.RAST.CDS.2653 or ERR2221279.contigs.RAST.CDS.4482 or ERR2221279.contigs.RAST.CDS.2733 or ERR2221279.contigs.RAST.CDS.1954) or (ERR2221279.contigs.RAST.CDS.1952 or ERR2221279.contigs.RAST.CDS.2656 or ERR2221279.contigs.RAST.CDS.1466 or ERR2221279.contigs.RAST.CDS.1253) or (ERR2221279.contigs.RAST.CDS.1955 or ERR2221279.contigs.RAST.CDS.4480)

12. L-alanyl-L-threonine transport via ABC system
   L-alanyl-L-threonine [extracellular space] + ATP [cytosol] + H2O [cytosol] → ADP [cytosol] + L-alanyl-L-threonine [cytosol] + H+ [cytosol] + phosphate [cytosol]
   Genes: (ERR2221279.contigs.RAST.CDS.2652 or ERR2221279.contigs.RAST.CDS.4481 or ERR2221279.contigs.RAST.CDS.2734 or ERR2221279.contigs.RAST.CDS.3310 or ERR2221279.contigs.RAST.CDS.1953) or ERR2221279.contigs.RAST.CDS.4483 or (ERR2221279.contigs.RAST.CDS.2653 or ERR2221279.contigs.RAST.CDS.4482 or ERR2221279.contigs.RAST.CDS.2733 or ERR2221279.contigs.RAST.CDS.1954) or (ERR2221279.contigs.RAST.CDS.1253 or ERR2221279.contigs.RAST.CDS.1952 or ERR2221279.contigs.RAST.CDS.2656 or ERR2221279.contigs.RAST.CDS.1466) or (ERR2221279.contigs.RAST.CDS.4480 or ERR2221279.contigs.RAST.CDS.1955)

13. L-alanine transport in via proton symport
   L-alanine [extracellular space] + H+ [extracellular space] → L-alanine [cytosol] + H+ [cytosol]
   Genes: ERR2221279.contigs.RAST.CDS.5650

14. Alanine-Sodium symporter
   L-alanine [extracellular space] + Sodium [extracellular space] ⇌ L-alanine [cytosol] + Sodium [cytosol]
   Genes: ERR2221279.contigs.RAST.CDS.3217

15. arbutin transport via PEP:Pyr PTS
   Arbutin [extracellular space] + Phosphoenolpyruvate [cytosol] → Arbutin 6-phosphate [cytosol] + Pyruvate [cytosol]
   Genes: unknown genes and (ERR2221279.contigs.RAST.CDS.5036 or ERR2221279.contigs.RAST.CDS.3055 or ERR2221279.contigs.RAST.CDS.4899)

16. L-arabinose transport via ABC system, EC 3.6.3.17
   L-arabinose [extracellular space] + ATP [cytosol] + H2O [cytosol] → ADP [cytosol] + L-arabinose [cytosol] + H+ [cytosol] + phosphate [cytosol]
   Genes: ((ERR2221279.contigs.RAST.CDS.398 or ERR2221279.contigs.RAST.CDS.4764 or ERR2221279.contigs.RAST.CDS.5830 or ERR2221279.contigs.RAST.CDS.3813) and (ERR2221279.contigs.RAST.CDS.5829 or ERR2221279.contigs.RAST.CDS.4678 or ERR2221279.contigs.RAST.CDS.397 or ERR2221279.contigs.RAST.CDS.3812) and (ERR2221279.contigs.RAST.CDS.3811 or ERR2221279.contigs.RAST.CDS.5828 or ERR2221279.contigs.RAST.CDS.396 or ERR2221279.contigs.RAST.CDS.843 or ERR2221279.contigs.RAST.CDS.4677)) or (ERR2221279.contigs.RAST.CDS.3072 or ERR2221279.contigs.RAST.CDS.4831) or ERR2221279.contigs.RAST.CDS.3463 or ERR2221279.contigs.RAST.CDS.3464 or unknown genes and ERR2221279.contigs.RAST.CDS.2307) or ERR2221279.contigs.RAST.CDS.3465

17. arsenite transport via diffusion
   arsenite [extracellular space] ⇌ arsenite [cytosol]
   Genes: ERR2221279.contigs.RAST.CDS.1003 or (ERR2221279.contigs.RAST.CDS.1232 or ERR2221279.contigs.RAST.CDS.1900)

18. Arsenate transport via permease
   arsenate [extracellular space] ⇌ arsenate [cytosol]
   Genes: ERR2221279.contigs.RAST.CDS.1003 or (ERR2221279.contigs.RAST.CDS.1232 or ERR2221279.contigs.RAST.CDS.1900)

19. Biotin transport via ABC system
   ATP [cytosol] + Biotin [extracellular space] + H2O [cytosol] → ADP [cytosol] + Biotin [cytosol] + H+ [cytosol] + phosphate [cytosol]
   Genes: ERR2221279.contigs.RAST.CDS.3670 or ERR2221279.contigs.RAST.CDS.1781

20. butanesulfonate transport via ABC system
   ATP [cytosol] + butanesulfonate [extracellular space] + H2O [cytosol] → ADP [cytosol] + butanesulfonate [cytosol] + H+ [cytosol] + phosphate [cytosol]
   Genes: unknown gene and ERR2221279.contigs.RAST.CDS.4280 and ERR2221279.contigs.RAST.CDS.4279

21. Calcium transport via proton antiport, irreversible
   calcium(2+) [extracellular space] + H+ [cytosol] → calcium(2+) [cytosol] + H+ [extracellular space]

22. Cob(1)alamin transport via ABC system, EC 3.6.3.33
   ATP [cytosol] + Cob(I)alamin [extracellular space] + H2O [cytosol] → ADP [cytosol] + Cob(I)alamin [cytosol] + H+ [cytosol] + phosphate [cytosol]
   Genes: unknown gene and ERR2221279.contigs.RAST.CDS.4462 and ERR2221279.contigs.RAST.CDS.4463 and ERR2221279.contigs.RAST.CDS.4461

23. Cob(II)alamin transport via ABC system
   ATP [cytosol] + Cob(II)alamin [extracellular space] + H2O [cytosol] → ADP [cytosol] + Cob(II)alamin [cytosol] + H+ [cytosol] + phosphate [cytosol]
   Genes: ERR2221279.contigs.RAST.CDS.4463 and ERR2221279.contigs.RAST.CDS.4461 and ERR2221279.contigs.RAST.CDS.4462

24. cadmium transport out via ABC system, EC 3.6.3.3, 3.6.3.46
   ATP [cytosol] + Cadmium [cytosol] + H2O [cytosol] → ADP [cytosol] + Cadmium [extracellular space] + H+ [cytosol] + phosphate [cytosol]
   Genes: ERR2221279.contigs.RAST.CDS.3178 or ERR2221279.contigs.RAST.CDS.1049 or ERR2221279.contigs.RAST.CDS.4956 or ERR2221279.contigs.RAST.CDS.1380 or ERR2221279.contigs.RAST.CDS.3141

25. cellobiose transport via PEPPyr PTS
   cellobiose [extracellular space] + Phosphoenolpyruvate [cytosol] → 6-Phospho-beta-D-glucosyl-(1,4)-D-glucose [cytosol] + Pyruvate [cytosol]
   Genes: unknown gene and ERR2221279.contigs.RAST.CDS.1494

26. L-cysteinylglycine transport via ABC system
   ATP [cytosol] + L-cysteinylglycine [extracellular space] + H2O [cytosol] → ADP [cytosol] + L-cysteinylglycine [cytosol] + H+ [cytosol] + phosphate [cytosol]
   Genes: (ERR2221279.contigs.RAST.CDS.2652 or ERR2221279.contigs.RAST.CDS.2734 or ERR2221279.contigs.RAST.CDS.4481 or ERR2221279.contigs.RAST.CDS.3310 or ERR2221279.contigs.RAST.CDS.1953) or ERR2221279.contigs.RAST.CDS.4483 or (ERR2221279.contigs.RAST.CDS.2733 or ERR2221279.contigs.RAST.CDS.2653 or ERR2221279.contigs.RAST.CDS.4482 or ERR2221279.contigs.RAST.CDS.1954) or (ERR2221279.contigs.RAST.CDS.1253 or ERR2221279.contigs.RAST.CDS.1952 or ERR2221279.contigs.RAST.CDS.2656 or ERR2221279.contigs.RAST.CDS.1466) or (ERR2221279.contigs.RAST.CDS.4480 or ERR2221279.contigs.RAST.CDS.1955)

27. choline transport via ABC system
   ATP [cytosol] + Choline [extracellular space] + H2O [cytosol] → ADP [cytosol] + Choline [cytosol] + H+ [cytosol] + phosphate [cytosol]
   Genes: unknown genes and ERR2221279.contigs.RAST.CDS.24 and unknown gene

28. Choline ABC transport
   ATP [cytosol] + Choline sulfate [extracellular space] + H2O [cytosol] → ADP [cytosol] + Choline sulfate [cytosol] + H+ [cytosol] + phosphate [cytosol]
   Genes: unknown genes and ERR2221279.contigs.RAST.CDS.24 and unknown gene

29. CO2 Transporter via Diffusion
   CO2 [extracellular space] ⇌ CO2 [cytosol]

30. cobalt transport in/out via permease (no H+)
   Co2+ [cytosol] ⇌ Co2+ [extracellular space]
   Genes: ERR2221279.contigs.RAST.CDS.4049

31. L-carnitine transport via ABC system
   ATP [cytosol] + L-Carnitine [extracellular space] + H2O [cytosol] → ADP [cytosol] + L-Carnitine [cytosol] + H+ [cytosol] + phosphate [cytosol]
   Genes: ERR2221279.contigs.RAST.CDS.24 and unknown genes

32. chromate transport out via proton antiport
   chromate [cytosol] + H+ [extracellular space] ⇌ chromate [extracellular space] + H+ [cytosol]
   Genes: ERR2221279.contigs.RAST.CDS.4960 or ERR2221279.contigs.RAST.CDS.4959

33. D-Alanine Transport via Proton Symport
   D-alanine [extracellular space] + H+ [extracellular space] ⇌ D-alanine [cytosol] + H+ [cytosol]
   Genes: ERR2221279.contigs.RAST.CDS.5650

34. M-diaminopimelic acid ABC transport
   meso-2,6-Diaminoheptanedioate [extracellular space] + ATP [cytosol] + H2O [cytosol] → meso-2,6-Diaminoheptanedioate [cytosol] + ADP [cytosol] + H+ [cytosol] + phosphate [cytosol]

35. 2-dehydro-3-deoxy-D-gluconate transport via proton symport, reversible
   2-Dehydro-3-deoxy-D-gluconate [extracellular space] + H+ [extracellular space] ⇌ 2-Dehydro-3-deoxy-D-gluconate [cytosol] + H+ [cytosol]
   Genes: ERR2221279.contigs.RAST.CDS.5141

36. Dextrin uptake via ABC transporter
   ATP [cytosol] + Dextrin [extracellular space] + H2O [cytosol] → ADP [cytosol] + Dextrin [cytosol] + H+ [cytosol] + phosphate [cytosol]

37. Deoxyribose transport via ABC system
   ATP [cytosol] + 2-deoxy-D-ribose [extracellular space] + H2O [cytosol] → ADP [cytosol] + 2-deoxy-D-ribose [cytosol] + H+ [cytosol] + phosphate [cytosol]
   Genes: (ERR2221279.contigs.RAST.CDS.3744 or ERR2221279.contigs.RAST.CDS.4497 or ERR2221279.contigs.RAST.CDS.3195 or ERR2221279.contigs.RAST.CDS.5816 or ERR2221279.contigs.RAST.CDS.4508 or ERR2221279.contigs.RAST.CDS.4969 or ERR2221279.contigs.RAST.CDS.3787 or ERR2221279.contigs.RAST.CDS.4506 or ERR2221279.contigs.RAST.CDS.5725 or ERR2221279.contigs.RAST.CDS.3915) and (ERR2221279.contigs.RAST.CDS.3914 or ERR2221279.contigs.RAST.CDS.4387 or ERR2221279.contigs.RAST.CDS.5815 or ERR2221279.contigs.RAST.CDS.3743 or ERR2221279.contigs.RAST.CDS.3786 or ERR2221279.contigs.RAST.CDS.5090 or ERR2221279.contigs.RAST.CDS.3196 or ERR2221279.contigs.RAST.CDS.4498 or ERR2221279.contigs.RAST.CDS.5724) and (ERR2221279.contigs.RAST.CDS.3785 or ERR2221279.contigs.RAST.CDS.5722) and ERR2221279.contigs.RAST.CDS.5812

38. D-Lactate Transport via Proton Symport
   H+ [extracellular space] + D-lactate [extracellular space] ⇌ H+ [cytosol] + D-lactate [cytosol]

39. ethanesulfonate transport via ABC system
   ATP [cytosol] + ethanesulfonate [extracellular space] + H2O [cytosol] → ADP [cytosol] + ethanesulfonate [cytosol] + H+ [cytosol] + phosphate [cytosol]
   Genes: ERR2221279.contigs.RAST.CDS.4279 and unknown gene and ERR2221279.contigs.RAST.CDS.4280

40. ethanol reversible transport via proton symport
   Ethanol [extracellular space] + H+ [extracellular space] ⇌ Ethanol [cytosol] + H+ [cytosol]

41. iron (II) transport via ABC system
   ATP [cytosol] + Fe2+ [extracellular space] + H2O [cytosol] → ADP [cytosol] + Fe2+ [cytosol] + H+ [cytosol] + phosphate [cytosol]
   Genes: ERR2221279.contigs.RAST.CDS.3136 or ERR2221279.contigs.RAST.CDS.1177 or ERR2221279.contigs.RAST.CDS.2049 or ERR2221279.contigs.RAST.CDS.3539 or ERR2221279.contigs.RAST.CDS.151

42. iron (III) transport via ABC system, EC 3.6.3.30
   ATP [cytosol] + Fe3+ [extracellular space] + H2O [cytosol] → ADP [cytosol] + Fe3+ [cytosol] + H+ [cytosol] + phosphate [cytosol]

43. Folate Transport via Proton Symport
   Folate [extracellular space] + H+ [extracellular space] ⇌ Folate [cytosol] + H+ [cytosol]

44. formate transport in via proton symport
   Formate [extracellular space] + H+ [extracellular space] ⇌ Formate [cytosol] + H+ [cytosol]
   Genes: ERR2221279.contigs.RAST.CDS.731

45. D-fructose transport via PEP:Pyr PTS
   D-Fructose [extracellular space] + Phosphoenolpyruvate [cytosol] → D-Fructose 1-phosphate [cytosol] + Pyruvate [cytosol]
   Genes: ERR2221279.contigs.RAST.CDS.5459 and unknown gene and ERR2221279.contigs.RAST.CDS.5459 and (ERR2221279.contigs.RAST.CDS.4899 or ERR2221279.contigs.RAST.CDS.3055 or ERR2221279.contigs.RAST.CDS.5036) and ERR2221279.contigs.RAST.CDS.5459

46. fumarate irreversible transport via symport
   Fumarate [extracellular space] + H+ [extracellular space] → Fumarate [cytosol] + H+ [cytosol]

47. Galactitol transport via PEP:Pyr PTS
   galactitol [extracellular space] + Phosphoenolpyruvate [cytosol] → Galactitol 1-phosphate [cytosol] + Pyruvate [cytosol]
   Genes: unknown genes and (ERR2221279.contigs.RAST.CDS.4899 or ERR2221279.contigs.RAST.CDS.3055 or ERR2221279.contigs.RAST.CDS.5036)

48. D-galactose transport via ABC system, EC 3.6.3.17
   ATP [cytosol] + D-Galactose [extracellular space] + H2O [cytosol] → ADP [cytosol] + D-Galactose [cytosol] + H+ [cytosol] + phosphate [cytosol]
   Genes: unknown gene and (ERR2221279.contigs.RAST.CDS.3533 or ERR2221279.contigs.RAST.CDS.3525) and unknown gene

49. D-glucosamine transport via PEP:Pyr PTS
   D-Glucosamine [extracellular space] + Phosphoenolpyruvate [cytosol] → D-Glucosamine 6-phosphate [cytosol] + Pyruvate [cytosol]
   Genes: unknown gene and (ERR2221279.contigs.RAST.CDS.5036 or ERR2221279.contigs.RAST.CDS.4899 or ERR2221279.contigs.RAST.CDS.3055)

50. D-glucose transport via ABC system, EC 3.6.3.17
   ATP [cytosol] + D-glucose [extracellular space] + H2O [cytosol] → ADP [cytosol] + D-glucose [cytosol] + H+ [cytosol] + phosphate [cytosol]
   Genes: ((ERR2221279.contigs.RAST.CDS.843 or ERR2221279.contigs.RAST.CDS.4677 or ERR2221279.contigs.RAST.CDS.3811 or ERR2221279.contigs.RAST.CDS.396 or ERR2221279.contigs.RAST.CDS.5828) and (ERR2221279.contigs.RAST.CDS.3812 or ERR2221279.contigs.RAST.CDS.5829 or ERR2221279.contigs.RAST.CDS.4678 or ERR2221279.contigs.RAST.CDS.397) and (ERR2221279.contigs.RAST.CDS.4764 or ERR2221279.contigs.RAST.CDS.398 or ERR2221279.contigs.RAST.CDS.5830 or ERR2221279.contigs.RAST.CDS.3813)) or (ERR2221279.contigs.RAST.CDS.3072 or ERR2221279.contigs.RAST.CDS.4831)

51. D-glucose transport via PEP:Pyr PTS
   D-glucose [extracellular space] + Phosphoenolpyruvate [cytosol] → D-Glucose 6-phosphate [cytosol] + Pyruvate [cytosol]
   Genes: (ERR2221279.contigs.RAST.CDS.5039 and ERR2221279.contigs.RAST.CDS.5039 and (ERR2221279.contigs.RAST.CDS.4899 or ERR2221279.contigs.RAST.CDS.5039)) or ((ERR2221279.contigs.RAST.CDS.4899 or ERR2221279.contigs.RAST.CDS.5039) and (ERR2221279.contigs.RAST.CDS.3055 or ERR2221279.contigs.RAST.CDS.4899 or ERR2221279.contigs.RAST.CDS.5036) and unknown gene and ERR2221279.contigs.RAST.CDS.5039 and ERR2221279.contigs.RAST.CDS.5039)

52. 4-aminobutyrate/glutamate antiport
   4-Aminobutanoate [cytosol] + L-glutamate [extracellular space] ⇌ 4-Aminobutanoate [extracellular space] + L-glutamate [cytosol]
   Genes: ERR2221279.contigs.RAST.CDS.1632

53. L-glutamate transport via proton symport, reversible
   L-glutamate [extracellular space] + H+ [extracellular space] ⇌ L-glutamate [cytosol] + H+ [cytosol]
   Genes: ERR2221279.contigs.RAST.CDS.5617

54. Glycyl-L-asparagine transport via ABC system
   ATP [cytosol] + Glycyl-L-asparagine [extracellular space] + H2O [cytosol] → ADP [cytosol] + Glycyl-L-asparagine [cytosol] + H+ [cytosol] + phosphate [cytosol]
   Genes: (ERR2221279.contigs.RAST.CDS.1953 or ERR2221279.contigs.RAST.CDS.4481 or ERR2221279.contigs.RAST.CDS.2734 or ERR2221279.contigs.RAST.CDS.3310 or ERR2221279.contigs.RAST.CDS.2652) or ERR2221279.contigs.RAST.CDS.4483 or (ERR2221279.contigs.RAST.CDS.1954 or ERR2221279.contigs.RAST.CDS.2733 or ERR2221279.contigs.RAST.CDS.4482 or ERR2221279.contigs.RAST.CDS.2653) or (ERR2221279.contigs.RAST.CDS.1253 or ERR2221279.contigs.RAST.CDS.1466 or ERR2221279.contigs.RAST.CDS.2656 or ERR2221279.contigs.RAST.CDS.1952) or (ERR2221279.contigs.RAST.CDS.4480 or ERR2221279.contigs.RAST.CDS.1955)

55. Glycyl-L-aspartate transport via ABC system
   ATP [cytosol] + Glycyl-L-aspartate [extracellular space] + H2O [cytosol] → ADP [cytosol] + Glycyl-L-aspartate [cytosol] + H+ [cytosol] + phosphate [cytosol]
   Genes: (ERR2221279.contigs.RAST.CDS.3310 or ERR2221279.contigs.RAST.CDS.4481 or ERR2221279.contigs.RAST.CDS.2734 or ERR2221279.contigs.RAST.CDS.2652 or ERR2221279.contigs.RAST.CDS.1953) or ERR2221279.contigs.RAST.CDS.4483 or (ERR2221279.contigs.RAST.CDS.1954 or ERR2221279.contigs.RAST.CDS.4482 or ERR2221279.contigs.RAST.CDS.2653 or ERR2221279.contigs.RAST.CDS.2733) or (ERR2221279.contigs.RAST.CDS.1466 or ERR2221279.contigs.RAST.CDS.2656 or ERR2221279.contigs.RAST.CDS.1952 or ERR2221279.contigs.RAST.CDS.1253) or (ERR2221279.contigs.RAST.CDS.1955 or ERR2221279.contigs.RAST.CDS.4480)

56. sn-Glycerol 3-phosphate transport via ABC system, EC 3.6.3.20
   ATP [cytosol] + Glycerol 3-phosphate [extracellular space] + H2O [cytosol] → ADP [cytosol] + Glycerol 3-phosphate [cytosol] + H+ [cytosol] + phosphate [cytosol]
   Genes: ERR2221279.contigs.RAST.CDS.3640 or ERR2221279.contigs.RAST.CDS.3639 or ERR2221279.contigs.RAST.CDS.3638

57. Gly-Cys ABC transporter
   ATP [cytosol] + Gly-Cys [extracellular space] + H2O [cytosol] → ADP [cytosol] + Gly-Cys [cytosol] + H+ [cytosol] + phosphate [cytosol]
   Genes: (ERR2221279.contigs.RAST.CDS.1953 or ERR2221279.contigs.RAST.CDS.3310 or ERR2221279.contigs.RAST.CDS.4481 or ERR2221279.contigs.RAST.CDS.2734 or ERR2221279.contigs.RAST.CDS.2652) or ERR2221279.contigs.RAST.CDS.4483 or (ERR2221279.contigs.RAST.CDS.2653 or ERR2221279.contigs.RAST.CDS.4482 or ERR2221279.contigs.RAST.CDS.2733 or ERR2221279.contigs.RAST.CDS.1954) or (ERR2221279.contigs.RAST.CDS.1253 or ERR2221279.contigs.RAST.CDS.1952 or ERR2221279.contigs.RAST.CDS.2656 or ERR2221279.contigs.RAST.CDS.1466) or (ERR2221279.contigs.RAST.CDS.1955 or ERR2221279.contigs.RAST.CDS.4480)

58. Glycyl-L-glutamine transport via ABC system
   ATP [cytosol] + Glycyl-L-glutamine [extracellular space] + H2O [cytosol] → ADP [cytosol] + Glycyl-L-glutamine [cytosol] + H+ [cytosol] + phosphate [cytosol]
   Genes: (ERR2221279.contigs.RAST.CDS.2652 or ERR2221279.contigs.RAST.CDS.2734 or ERR2221279.contigs.RAST.CDS.4481 or ERR2221279.contigs.RAST.CDS.3310 or ERR2221279.contigs.RAST.CDS.1953) or ERR2221279.contigs.RAST.CDS.4483 or (ERR2221279.contigs.RAST.CDS.1954 or ERR2221279.contigs.RAST.CDS.2733 or ERR2221279.contigs.RAST.CDS.4482 or ERR2221279.contigs.RAST.CDS.2653) or (ERR2221279.contigs.RAST.CDS.1253 or ERR2221279.contigs.RAST.CDS.1466 or ERR2221279.contigs.RAST.CDS.2656 or ERR2221279.contigs.RAST.CDS.1952) or (ERR2221279.contigs.RAST.CDS.1955 or ERR2221279.contigs.RAST.CDS.4480)

59. Glycyl-L-glutamate transport via ABC system
   ATP [cytosol] + Glycyl-L-glutamate [extracellular space] + H2O [cytosol] → ADP [cytosol] + Glycyl-L-glutamate [cytosol] + H+ [cytosol] + phosphate [cytosol]
   Genes: (ERR2221279.contigs.RAST.CDS.4481 or ERR2221279.contigs.RAST.CDS.2734 or ERR2221279.contigs.RAST.CDS.3310 or ERR2221279.contigs.RAST.CDS.2652 or ERR2221279.contigs.RAST.CDS.1953) or ERR2221279.contigs.RAST.CDS.4483 or (ERR2221279.contigs.RAST.CDS.1954 or ERR2221279.contigs.RAST.CDS.2653 or ERR2221279.contigs.RAST.CDS.4482 or ERR2221279.contigs.RAST.CDS.2733) or (ERR2221279.contigs.RAST.CDS.1466 or ERR2221279.contigs.RAST.CDS.2656 or ERR2221279.contigs.RAST.CDS.1952 or ERR2221279.contigs.RAST.CDS.1253) or (ERR2221279.contigs.RAST.CDS.1955 or ERR2221279.contigs.RAST.CDS.4480)

60. Transport of Glycylleucine by the Apical Pept1 Amino Acid Transporters
   Glycylleucine [extracellular space] + H+ [extracellular space] → Glycylleucine [cytosol] + H+ [cytosol]
   Genes: (ERR2221279.contigs.RAST.CDS.2652 or ERR2221279.contigs.RAST.CDS.4481 or ERR2221279.contigs.RAST.CDS.2734 or ERR2221279.contigs.RAST.CDS.3310 or ERR2221279.contigs.RAST.CDS.1953) or ERR2221279.contigs.RAST.CDS.4483 or (ERR2221279.contigs.RAST.CDS.2653 or ERR2221279.contigs.RAST.CDS.4482 or ERR2221279.contigs.RAST.CDS.2733 or ERR2221279.contigs.RAST.CDS.1954) or (ERR2221279.contigs.RAST.CDS.1253 or ERR2221279.contigs.RAST.CDS.1952 or ERR2221279.contigs.RAST.CDS.2656 or ERR2221279.contigs.RAST.CDS.1466) or (ERR2221279.contigs.RAST.CDS.4480 or ERR2221279.contigs.RAST.CDS.1955)

61. Glycyl-L-methionine transport via ABC system
   ATP [cytosol] + Glycyl-L-methionine [extracellular space] + H2O [cytosol] → ADP [cytosol] + Glycyl-L-methionine [cytosol] + H+ [cytosol] + phosphate [cytosol]
   Genes: (ERR2221279.contigs.RAST.CDS.2652 or ERR2221279.contigs.RAST.CDS.3310 or ERR2221279.contigs.RAST.CDS.4481 or ERR2221279.contigs.RAST.CDS.2734 or ERR2221279.contigs.RAST.CDS.1953) or ERR2221279.contigs.RAST.CDS.4483 or (ERR2221279.contigs.RAST.CDS.2653 or ERR2221279.contigs.RAST.CDS.4482 or ERR2221279.contigs.RAST.CDS.2733 or ERR2221279.contigs.RAST.CDS.1954) or (ERR2221279.contigs.RAST.CDS.1466 or ERR2221279.contigs.RAST.CDS.2656 or ERR2221279.contigs.RAST.CDS.1952 or ERR2221279.contigs.RAST.CDS.1253) or (ERR2221279.contigs.RAST.CDS.1955 or ERR2221279.contigs.RAST.CDS.4480)

62. Glycyl-L-phenylalanine transport via ABC system
   ATP [cytosol] + Glycylphenylalanine [extracellular space] + H2O [cytosol] → ADP [cytosol] + Glycylphenylalanine [cytosol] + H+ [cytosol] + phosphate [cytosol]
   Genes: (ERR2221279.contigs.RAST.CDS.1953 or ERR2221279.contigs.RAST.CDS.3310 or ERR2221279.contigs.RAST.CDS.4481 or ERR2221279.contigs.RAST.CDS.2734 or ERR2221279.contigs.RAST.CDS.2652) or ERR2221279.contigs.RAST.CDS.4483 or (ERR2221279.contigs.RAST.CDS.2733 or ERR2221279.contigs.RAST.CDS.4482 or ERR2221279.contigs.RAST.CDS.2653 or ERR2221279.contigs.RAST.CDS.1954) or (ERR2221279.contigs.RAST.CDS.1253 or ERR2221279.contigs.RAST.CDS.1466 or ERR2221279.contigs.RAST.CDS.2656 or ERR2221279.contigs.RAST.CDS.1952) or (ERR2221279.contigs.RAST.CDS.1955 or ERR2221279.contigs.RAST.CDS.4480)